One subsystem of GCA_900200035.1 (dienerlab/2026_strain_course), a genome-scale metabolic model of an organism or community that the file does not name: 4 reactions and 4 genes.

1. FMNH2:NAD+ oxidoreductase, EC 1.5.1.39
   2 H+ + NADH + FMN -> NAD + FMNH2  (cytosol)
   Genes: FZTC01000007_1_80 or FZTC01000015_1_818 or FZTC01000015_1_905

2. FMN-dependent monooxygenase (taurine), EC 1.14.14.5
   O2 + Taurine + FMNH2 -> H2O + H+ + FMN + Sulfite + Aminoacetaldehyde  (cytosol)
   Genes: FZTC01000012_1_240

3. FMNH2:NADP+ oxidoreductase, EC 1.5.1.39
   2 H+ + NADPH + FMN -> NADP + FMNH2  (cytosol)
   Genes: FZTC01000007_1_80 or FZTC01000015_1_818 or FZTC01000015_1_905

4. FMNH2-dependent monooxygenase, EC 1.14.14.5
   O2 + FMNH2 + Isethionate -> H2O + H+ + FMN + Sulfite + Glycolaldehyde  (cytosol)
   Genes: FZTC01000012_1_240

Genes: FZTC01000007_1_80, FZTC01000015_1_818, FZTC01000015_1_905, FZTC01000012_1_240

Subsystem: two-component alkanesulfonate monooxygenase